One subsystem of AGORA2 Streptococcus mutans TCI 177, a genome-scale metabolic model of Streptococcus mutans TCI 177, version 2.01: 5 reactions and 9 genes.

1. acetolactate decarboxylase, EC 4.1.1.5
   (S)-2-Acetolactate + H+ → (R)-Acetoin + CO2  (cytosol)
   Genes: WP_002264614.1 or K9C_RS0106445

2. acetoin dehydrogenase complex, EC 2.3.1.190
   (R)-Acetoin + CoA + NAD+ ⇌ Acetaldehyde + Acetyl-CoA + H+ + NADH  (cytosol)
   Genes: K9C_RS0100500 and K9C_RS0100505 and K9C_RS0100515 and K9C_RS0100510

3. R R butanediol dehydrogenase, EC 1.1.1.4
   R R 2 3 Butanediol + NAD+ ⇌ (R)-Acetoin + H+ + NADH  (cytosol)
   Genes: K9C_RS0105945

4. acyl-CoA dehydrogenase (butanoyl-CoA), EC 1.3.8.1
   crotonoyl-CoA(4-) + H+ + NADH ⇌ Butanoyl-CoA + NAD+  (cytosol)
   Genes: K9C_RS0104270

5. succinate-semialdehyde dehydrogenase (NAD), reversible, EC 1.2.1.16, 1.2.1.24
   H2O + NAD+ + Succinic semialdehyde ⇌ 2 H+ + NADH + Succinate  (cytosol)
   Genes: K9C_RS0109475

Subsystem: Butanoate metabolism